AGORA2 Acinetobacter baumannii 6013150: Fructose and mannose metabolism
Organism: Acinetobacter baumannii 6013150
4 reactions and 5 genes.

1. D-Fructose 1-Phosphate D-Glyceraldehyde-3-Phosphate-Lyase (FBA2), EC 4.1.2.13
   D-Fructose 1-phosphate <=> Dihydroxyacetone phosphate + D-Glyceraldehyde  (cytosol)
   Genes: Acinetobacter_baumannii_6013150__.RAST.CDS.1286

2. Phosphomannomutase (PMANM), EC 5.4.2.8
   D-Mannose 1-phosphate <=> D-Mannose 6-phosphate  (cytosol)
   Genes: Acinetobacter_baumannii_6013150__.RAST.CDS.2504 or Acinetobacter_baumannii_6013150__.RAST.CDS.2535

3. Mannose-6-Phosphate Isomerase (MAN6PI), EC 5.3.1.8
   D-Mannose 6-phosphate <=> D-Fructose 6-phosphate  (cytosol)
   Genes: Acinetobacter_baumannii_6013150__.RAST.CDS.2926

4. sorbitol-6-phosphate dehydrogenase (SBTPD), EC 1.1.1.140
   NAD+ + D-Sorbitol 6-phosphate <=> D-Fructose 6-phosphate + H+ + NADH  (cytosol)
   Genes: Acinetobacter_baumannii_6013150__.RAST.CDS.2184

Genes: Acinetobacter_baumannii_6013150__.RAST.CDS.1286, Acinetobacter_baumannii_6013150__.RAST.CDS.2926, Acinetobacter_baumannii_6013150__.RAST.CDS.2504, Acinetobacter_baumannii_6013150__.RAST.CDS.2535, Acinetobacter_baumannii_6013150__.RAST.CDS.2184